# Cardiolipin Biosynthesis CL(16:0/16:0/18:1(11Z)/22:5(7Z,10Z,13Z,16Z,19Z)) (SMP0026992, PW027869)

Organism: Homo sapiens
Category: Metabolite Pathway / Metabolic

## Summary
Cardiolipin (CL) is an important component of the inner mitochondrial membrane where it constitutes about 20% of the total lipid composition. It is essential for the optimal function of numerous enzymes that are involved in mitochondrial energy metabolism. (Wikipedia) Cardiolipin biosynthesis occurs mainly in the mitochondria, but there also exists an alternative synthesis route for CDP-diacylglycerol that takes place in the endoplasmic reticulum. This second route may supplement this pathway. All membrane-localized enzymes are coloured dark green in the image. First, dihydroxyacetone phosphate (or glycerone phosphate) from glycolysis is used by the cytosolic enzyme glycerol-3-phosphate dehydrogenase [NAD(+)] to synthesize sn-glycerol 3-phosphate. Second, the mitochondrial outer membrane enzyme glycerol-3-phosphate acyltransferase esterifies an acyl-group to the sn-1 position of sn-glycerol 3-phosphate to form 1-acyl-sn-glycerol 3-phosphate (lysophosphatidic acid or LPA). Third, the enzyme 1-acyl-sn-glycerol-3-phosphate acyltransferase converts LPA into phosphatidic acid (PA or 1,2-diacyl-sn-glycerol 3-phosphate) by esterifying an acyl-group to the sn-2 position of the glycerol backbone. PA is then transferred to the inner mitochondrial membrane to continue cardiolipin synthesis. Fourth, magnesium-dependent phosphatidate cytidylyltransferase catalyzes the conversion of PA into CDP-diacylglycerol. Fifth, CDP-diacylglycerol--glycerol-3-phosphate 3-phosphatidyltransferase synthesizes phosphatidylglycerophosphate (PGP). Sixth, phosphatidylglycerophosphatase and protein-tyrosine phosphatase dephosphorylates PGP to form phosphatidylglycerol (PG). Last, cardiolipin synthase catalyzes the synthesis of cardiolipin by transferring a phosphatidyl group from a second CDP-diacylglycerol to PG. It requires a divalent metal cation cofactor.

## Proteins
Phosphatidate cytidylyltransferase 2 (CDS2, O95674); Cardiolipin synthase (CRLS1, Q9UJA2); CDP-diacylglycerol--glycerol-3-phosphate 3-phosphatidyltransferase, mitochondrial (PGS1, Q32NB8); Glycerol-3-phosphate acyltransferase 1, mitochondrial (GPAM, Q9HCL2); Glycerol-3-phosphate dehydrogenase [NAD(+)], cytoplasmic (GPD1, P21695); Phosphatidylglycerophosphatase and protein-tyrosine phosphatase 1 (PTPMT1, Q8WUK0); 1-acyl-sn-glycerol-3-phosphate acyltransferase epsilon (AGPAT5, Q9NUQ2)

## Metabolites
CDP-DG(16:0/16:0); CDP-DG(18:1(11Z)/22:5(7Z,10Z,13Z,16Z,19Z)); CL(16:0/16:0/18:1(11Z)/22:5(7Z,10Z,13Z,16Z,19Z)); Coenzyme A; Cytidine monophosphate; Cytidine triphosphate; Dihydroxyacetone phosphate; Glycerol 3-phosphate; Hydrogen Ion; LPA(16:0/0:0); NAD; NADH; PA(16:0/16:0); PG(16:0/16:0); PGP(16:0/16:0); Palmityl-CoA; Phosphate; Pyrophosphate; Water

## Steps
1. NADH + Dihydroxyacetone phosphate + Hydrogen Ion => NAD + Glycerol 3-phosphate; enzyme: Glycerol-3-phosphate dehydrogenase [NAD(+)], cytoplasmic (GPD1)
2. Palmityl-CoA + Glycerol 3-phosphate => Coenzyme A + LPA(16:0/0:0); enzyme: Glycerol-3-phosphate acyltransferase 1, mitochondrial (GPAM)
3. Palmityl-CoA + LPA(16:0/0:0) => Coenzyme A + PA(16:0/16:0); enzyme: 1-acyl-sn-glycerol-3-phosphate acyltransferase epsilon (AGPAT5)
4. Cytidine triphosphate + PA(16:0/16:0) => Pyrophosphate + CDP-DG(16:0/16:0); enzyme: Phosphatidate cytidylyltransferase 2 (CDS2); EC 2.7.7.41
5. Glycerol 3-phosphate + CDP-DG(16:0/16:0) => Cytidine monophosphate + PGP(16:0/16:0); enzyme: CDP-diacylglycerol--glycerol-3-phosphate 3-phosphatidyltransferase, mitochondrial (PGS1); EC 2.7.8.5
6. Water + PGP(16:0/16:0) => PG(16:0/16:0) + Phosphate; enzyme: Phosphatidylglycerophosphatase and protein-tyrosine phosphatase 1 (PTPMT1)
7. PG(16:0/16:0) + CDP-DG(18:1(11Z)/22:5(7Z,10Z,13Z,16Z,19Z)) => Cytidine monophosphate + CL(16:0/16:0/18:1(11Z)/22:5(7Z,10Z,13Z,16Z,19Z)); enzyme: Cardiolipin synthase (CRLS1)

## Linked pathways
Glycolysis via Dihydroxyacetone phosphate

## References
PMID 16678169, PMID 21173190, PMID 22409430, PMID 18238778, PMID 16460752, PMID 24549054, PMID 7772607, PMID 14702039, PMID 17974005